A KEGG organism pathway
Organism: Candidatus Nitrosopumilus sp. SW (Prokaryotes > Archaea > Nitrososphaerota > Nitrosopumilus)
Genes are placed on KEGG's reference pathway by orthology. The organism may not use every step.

## Reactions
1D-myo-Inositol 3-phosphate => myo-Inositol. 1D-myo-Inositol 3-phosphate + H2O <=> myo-Inositol + Orthophosphate (R01187, EC 3.1.3.25). Catalysed by myo-inositol-1(or 4)-monophosphatase: Nisw_03590.
Inositol 1-phosphate => myo-Inositol. Inositol 1-phosphate + H2O <=> myo-Inositol + Orthophosphate (R01185, EC 3.1.3.25). Catalysed by myo-inositol-1(or 4)-monophosphatase: Nisw_03590.
Glycerone phosphate => D-Glyceraldehyde 3-phosphate. D-Glyceraldehyde 3-phosphate <=> Glycerone phosphate (R01015, EC 5.3.1.1). Catalysed by triosephosphate isomerase (TIM): tpiA (Nisw_08805).
myo-Inositol 4-phosphate => myo-Inositol. myo-Inositol 4-phosphate + H2O <=> myo-Inositol + Orthophosphate (R01186, EC 3.1.3.25). Catalysed by myo-inositol-1(or 4)-monophosphatase: Nisw_03590.
D-Glucose 6-phosphate <=> 1D-myo-Inositol 3-phosphate (R07324, EC 5.5.1.4). Catalysed by myo-inositol-1-phosphate synthase: Nisw_01655.

Name of this pathway: Inositol phosphate metabolism - Candidatus Nitrosopumilus sp. SW
KEGG pathway niw00562
Class: Metabolism > Carbohydrate metabolism
